145 (SBRG/bigg_models): Valine, Leucine, and Isoleucine Metabolism
Organism: an organism or community that the file does not name
16 reactions and 15 genes.

reaction | equation | compartment | EC | gene rule | PMID
Dihydroxy-acid dehydratase (2,3-dihydroxy-3-methylbutanoate) | (R)-2,3-Dihydroxy-3-methylbutanoate → 3-Methyl-2-oxobutanoate + H2O | cytosol | 4.2.1.9 | ECs4705 | -
2-isopropylmalate synthase | 3-Methyl-2-oxobutanoate + H2O + Acetyl-CoA → 3-Carboxy-3-hydroxy-4-methylpentanoate + CoA + H+ | cytosol | 2.3.3.13 | ECs0078 | -
2-isopropylmalate hydratase | 2-Isopropylmaleate + H2O ⇌ 3-Carboxy-3-hydroxy-4-methylpentanoate | cytosol | 4.2.1.33 | ECs0075 and ECs0076 | -
Valine transaminase | L-Valine + 2-Oxoglutarate ⇌ L-Glutamate + 3-Methyl-2-oxobutanoate | cytosol | 2.6.1.42, 2.6.1.6 | ECs4704 | -
Valine-pyruvate aminotransferase | L-Alanine + 3-Methyl-2-oxobutanoate ⇌ Pyruvate + L-Valine | cytosol | 2.6.1.66 | ECs4455 | -
2-aceto-2-hydroxybutanoate synthase | H+ + 2-Oxobutanoate + Pyruvate → CO2 + (S)-2-Aceto-2-hydroxybutanoate | cytosol | 2.2.1.6 | (ECs4611 and ECs4612) or (ECs0081 and ECs0082) | -
Ketol-acid reductoisomerase (2-Acetolactate) | (S)-2-Aceto-2-hydroxybutanoate + H+ + NADPH ⇌ (R)-2,3-Dihydroxy-3-methylpentanoate + NADP+ | cytosol | 1.1.1.86 | ECs4708 | -
Dihydroxy-acid dehydratase (2,3-dihydroxy-3-methylpentanoate) | (R)-2,3-Dihydroxy-3-methylpentanoate → H2O + (S)-3-Methyl-2-oxopentanoate | cytosol | 4.2.1.9 | ECs4705 | -
Isoleucine transaminase | 2-Oxoglutarate + L-Isoleucine ⇌ L-Glutamate + (S)-3-Methyl-2-oxopentanoate | cytosol | 2.6.1.42 | ECs4704 | -
Leucine transaminase (irreversible) | L-Glutamate + 4-Methyl-2-oxopentanoate → L-Leucine + 2-Oxoglutarate | cytosol | 2.6.1.42, 2.6.1.6, 2.6.1.67 | ECs4704 or ECs5036 | -
Acetolactate synthase | H+ + 2 Pyruvate → CO2 + (S)-2-Acetolactate | cytosol | 2.2.1.6 | (ECs4611 and ECs4612) or (ECs0081 and ECs0082) | -
Ketol-acid reductoisomerase (2,3-dihydroxy-3-methylbutanoate) | NADP+ + (R)-2,3-Dihydroxy-3-methylbutanoate ⇌ NADPH + H+ + (S)-2-Acetolactate | cytosol | 1.1.1.383, 1.1.1.86 | ECs4708 | -
3-isopropylmalate dehydrogenase | 3-Carboxy-2-hydroxy-4-methylpentanoate + NAD+ → NADH + 3-Carboxy-4-methyl-2-oxopentanoate + H+ | cytosol | 1.1.1.85 | ECs0077 | -
2-Oxo-4-methyl-3-carboxypentanoate decarboxylation | H+ + 3-Carboxy-4-methyl-2-oxopentanoate → 4-Methyl-2-oxopentanoate + CO2 | cytosol | 1.1.1.85 | none (spontaneous) | -
3-isopropylmalate dehydratase | 3-Carboxy-2-hydroxy-4-methylpentanoate ⇌ 2-Isopropylmaleate + H2O | cytosol | 4.2.1.33 | ECs0075 and ECs0076 | -
L-threonine deaminase | L-Threonine → Ammonium + 2-Oxobutanoate | cytosol | 4.3.1.19 | ECs3997 or ECs4706 | -